Lactobacillus equicursoris DSM 19284 = JCM 14600 = CIP 110162 (Tjmoutinho/Lactobacillus): One carbon pool by folate
Organism: Lactobacillus equicursoris DSM 19284 = JCM 14600 = CIP 110162
10 reactions and 6 genes.
The model file names no subsystems; reactions are grouped by the subsystem or pathway that their identifiers have in BiGG, VMH, KEGG or MetaCyc, so a group may be only a fragment of its pathway.

reaction | equation | compartment | EC | gene rule | PMID
rxn00907_c: 5,10-methylenetetrahydrofolate:NADP+ oxidoreductase | NADP + 5-10-Methylenetetrahydrofolate ⇌ NADPH + 5-10-Methenyltetrahydrofolate | cytosol | 1.5.1.5 | 1293597_._4_._peg_._729 and 1293597_._4_._peg_._729 | -
rxn01211_c: 5,10-Methenyltetrahydrofolate 5-hydrolase(decyclizing) | H2O + 5-10-Methenyltetrahydrofolate ⇌ H+ + 10-Formyltetrahydrofolate | cytosol | 3.5.4.9 | 1293597_._4_._peg_._1306 or (1293597_._4_._peg_._729 and 1293597_._4_._peg_._729) | -
rxn00690_c: Formate:tetrahydrofolate ligase (ADP-forming) | ATP + Formate + Tetrahydrofolate ⇌ ADP + Phosphate + 10-Formyltetrahydrofolate | cytosol | 6.3.4.3 | 1293597_._4_._peg_._1306 | -
rxn03005_c: rxn03005 | 2 H+ + Tetrahydrofolate + N-Formyl-GAR ⇌ H2O + 5-10-Methenyltetrahydrofolate + GAR | cytosol | 2.1.2.2 | 1293597_._4_._peg_._711 | -
rxn01652_c: S-Aminomethyldihydrolipoylprotein:(6S)-tetrahydrofolate aminomethyltransferase (ammonia-forming) | H2O + 5-10-Methenyltetrahydrofolate ⇌ H+ + 5-Formyltetrahydrofolate | cytosol | 2.1.2.10 | 1293597_._4_._peg_._711 | -
rxn02283_c: 5-Formyltetrahydrofolate:L-glutamate N-formiminotransferase | L-Glutamate + 5-Formyltetrahydrofolate ⇌ H+ + Tetrahydrofolate + N-Formyl-L-glutamate | cytosol | 2.1.2.5 | 1293597_._4_._peg_._693 | -
rxn00686_c: 5,6,7,8-Tetrahydrofolate:NADP+ oxidoreductase | NADP + Tetrahydrofolate ⇌ NADPH + H+ + Dihydrofolate | cytosol | 1.5.1.3 | 1293597_._4_._peg_._502 | -
rxn01602_c: Dihydrofolate:NADP+ oxidoreductase | NADP + Dihydrofolate ⇌ NADPH + H+ + Folate | cytosol | 1.5.1.3 | 1293597_._4_._peg_._502 | -
rxn01653_c: 5-Formyltetrahydrofolate cyclo-ligase (ADP-forming) | ATP + 5-Formyltetrahydrofolate → ADP + Phosphate + 5-10-Methenyltetrahydrofolate | cytosol | 6.3.3.2 | 1293597_._4_._peg_._464 | -
rxn00910_c: 5-methyltetrahydrofolate:NADP+ oxidoreductase | NADPH + H+ + 5-10-Methylenetetrahydrofolate → NADP + 5-Methyltetrahydrofolate | cytosol | 1.5.1.20 | - | -